Butanoate metabolism in an organism or community that the file does not name
Subsystem of SRR9275469.asm1 (Gibbons-Lab/2021_microbiome_course_data), a genome-scale metabolic model of an organism or community that the file does not name. It holds 15 reactions and 14 genes.
The model file names no subsystems; reactions are grouped by the subsystem or pathway that their identifiers have in BiGG, VMH, KEGG or MetaCyc, so a group may be only a fragment of its pathway.

1. AAAN
   Acetaldehyde + Acetyl-CoA + H+ + Nicotinamide adenine dinucleotide - reduced <=> S-acetoin + Coenzyme A + Nicotinamide adenine dinucleotide  (cytosol)
   Genes: k141_70_32

2. Alcohol dehydrogenase (butanol) NADP depnedent, EC 1.1.1.-, 1.1.1.1, 1.1.1.188, 1.1.1.2, 1.1.1.21
   Butanol + Nicotinamide adenine dinucleotide phosphate => Butanal + H+ + Nicotinamide adenine dinucleotide phosphate - reduced  (cytosol)
   Genes: k141_76_41

3. Butanol synthase, EC 1.1.1.-
   Butanal + H+ + Nicotinamide adenine dinucleotide - reduced <=> 1-Butanol + Nicotinamide adenine dinucleotide  (cytosol)
   Genes: k141_163_19 or k141_58_106 or k141_76_41

4. Butanol synthase (NADPH), EC 1.1.1.-, 1.1.1.1, 1.1.1.188, 1.1.1.2, 1.1.1.21
   Butanal + H+ + Nicotinamide adenine dinucleotide phosphate - reduced => 1-Butanol + Nicotinamide adenine dinucleotide phosphate  (cytosol)
   Genes: k141_76_41

5. 3-HYDROXYBUTYRATE-DEHYDROGENASE-RXN, EC 1.1.1.30
   (R)-3-Hydroxybutanoate + Nicotinamide adenine dinucleotide <=> Acetoacetate + H+ + Nicotinamide adenine dinucleotide - reduced  (cytosol)
   Genes: k141_151_17

6. R R  butanediol dehydrogenase, EC 1.1.1.4
   R R 2 3 Butanediol + Nicotinamide adenine dinucleotide <=> R Acetoin + H+ + Nicotinamide adenine dinucleotide - reduced  (cytosol)
   Genes: k141_19_3

7. Acetoin dehydrogenase, EC 1.1.1.303
   R Acetoin + Nicotinamide adenine dinucleotide => Diacetyl + H+ + Nicotinamide adenine dinucleotide - reduced  (cytosol)
   Genes: k141_104_84

8. ACTD_1
   Diacetyl + Nicotinamide adenine dinucleotide - reduced + H+ => R Acetoin + Nicotinamide adenine dinucleotide  (cytosol)
   Genes: k141_78_34

9. SAOR
   Diacetyl + Nicotinamide adenine dinucleotide - reduced + H+ => S-acetoin + Nicotinamide adenine dinucleotide  (cytosol)
   Genes: k141_78_34

10. Butyrate kinase, EC 2.7.2.7
   ATP + Butyrate (n-C4:0) <=> ADP + Butanoyl phosphate  (cytosol)
   Genes: k141_66_17

11. Phosphate butyryltransferase, EC 2.3.1.19
   Butanoyl-CoA + Phosphate <=> Butanoyl phosphate + Coenzyme A  (cytosol)
   Genes: k141_33_8 or k141_66_18

12. HCO3 equilibration reaction, EC 4.2.1.1
   CO2 + H2O <=> H+ + Bicarbonate  (cytosol)
   Genes: k141_142_71 or k141_88_6 (can also be spontaneous)

13. T2ECR
   Crotonoyl-CoA + H+ + Nicotinamide adenine dinucleotide phosphate - reduced => Butanoyl-CoA + Nicotinamide adenine dinucleotide phosphate  (cytosol)
   Genes: k141_32_59

14. BNOCA
   Butanoyl-CoA + H+ + Nicotinamide adenine dinucleotide phosphate - reduced => Butanal + Coenzyme A + Nicotinamide adenine dinucleotide phosphate  (cytosol)
   Genes: k141_76_41

15. Butyryl-coA reductase (NADH), EC 1.2.1.10, 1.2.1.57, 1.2.1.87
   Butanoyl-CoA + H+ + Nicotinamide adenine dinucleotide - reduced => Butanal + Coenzyme A + Nicotinamide adenine dinucleotide  (cytosol)
   Genes: k141_76_41

Genes: k141_70_32, k141_104_84, k141_78_34, k141_76_41, k141_151_17, k141_19_3, k141_163_19, k141_58_106, k141_66_17, k141_142_71, k141_88_6, k141_33_8, k141_66_18, k141_32_59